One subsystem of EMBL GEMs Corynebacterium pseudodiphtheriticum DSM 44287, a genome-scale metabolic model of Corynebacterium pseudodiphtheriticum DSM 44287: 10 reactions and 9 genes.
The model file names no subsystems; reactions are grouped by the subsystem or pathway that their identifiers have in BiGG, VMH, KEGG or MetaCyc, so a group may be only a fragment of its pathway.

reaction | equation | compartment | EC | gene rule | PMID
Alanine glyoxylate aminotransferase  irreversible | L-Alanine + Glyoxylate <-> Glycine + Pyruvate | cytosol | 2.6.1.44 | - | -
Glycine hydroxymethyltransferase, reversible | L-Serine + 5,6,7,8-Tetrahydrofolate <-> Glycine + H2O + 5,10-Methylenetetrahydrofolate | cytosol | 2.1.2.1 | glyA [WP_027017694_1] | -
D-serine dehydrogenase | NADP+ + D-Serine <-> 2-Aminomalonate semialdehyde + H+ + NADPH | cytosol | - | WP_021352047.1 | -
L-serine dehydrogenase | NADP+ + L-Serine <-> 2-Aminomalonate semialdehyde + H+ + NADPH | cytosol | 1.1.1.276 | WP_021352047.1 | -
Glycerate kinase | ATP + (R)-Glycerate -> D-Glycerate 2-phosphate + ADP + H+ | cytosol | 2.7.1.31 | WP_027017837.1 | -
Phosphoglycerate dehydrogenase | 3-Phospho-D-glycerate + NAD+ -> 3-Phosphohydroxypyruvate + H+ + NADH | cytosol | 1.1.1.95 | WP_027017766.1 | -
Phosphoserine transaminase | 3-Phosphohydroxypyruvate + L-Glutamate -> 2-Oxoglutarate + O-Phospho-L-serine | cytosol | 2.6.1.52 | WP_023019800.1 | -
Phosphoserine phosphatase (L-serine) | H2O + O-Phospho-L-serine -> Phosphate + L-Serine | cytosol | 3.1.3.3 | WP_024272645.1 or L9H78_RS05365 [WP_027017955_1] or WP_051619320.1 | -
L-serine deaminase | L-Serine -> Ammonium + Pyruvate | cytosol | 4.3.1.19 | WP_023019406.1 | -
D-serine deaminase | D-Serine -> Ammonium + Pyruvate | cytosol | 4.3.1.18 | WP_023019406.1 | -

Genes: WP_021352047.1, glyA, WP_027017837.1, WP_027017766.1, WP_023019800.1, WP_024272645.1, L9H78_RS05365, WP_051619320.1, WP_023019406.1

Subsystem: Glycine and Serine Metabolism